Naphthalene degradation - Klebsiella pneumoniae subsp. pneumoniae KPNIH27
KEGG pathway kpz00626
Organism: Klebsiella pneumoniae subsp. pneumoniae KPNIH27 (Prokaryotes > Bacteria > Enterobacteria > Klebsiella)
Derived from the reference map by orthology, which does not show that the pathway is active here.
Only part of this genome's gene assignments is listed here.
Class: Metabolism > Xenobiotics biodegradation and metabolism

Reactions:
* 1-Hydroxymethylnaphthalene => 1-Naphthaldehyde. 1-Hydroxymethylnaphthalene + NAD+ <=> 1-Naphthaldehyde + NADH + H+ (R06917, EC 1.1.1.1). Catalysed by S-(hydroxymethyl)glutathione dehydrogenase / alcohol dehydrogenase: KPNIH27_14020; acetaldehyde dehydrogenase / alcohol dehydrogenase: KPNIH27_15260; alcohol dehydrogenase, propanol-preferring: adhP (KPNIH27_13490).
* (2-Naphthyl)methanol => 2-Naphthaldehyde. (2-Naphthyl)methanol + NAD+ <=> 2-Naphthaldehyde + NADH + H+ (R06927, EC 1.1.1.1). Catalysed by S-(hydroxymethyl)glutathione dehydrogenase / alcohol dehydrogenase: KPNIH27_14020; acetaldehyde dehydrogenase / alcohol dehydrogenase: KPNIH27_15260; alcohol dehydrogenase, propanol-preferring: adhP.
